Draft network from ecol: Glycolysis/Gluconeogenesis
Organism: Ralstonia pseudosolanacearum GMI1000
14 reactions and 18 genes.
The model file names no subsystems; reactions are grouped by the subsystem or pathway that their identifiers have in BiGG, VMH, KEGG or MetaCyc, so a group may be only a fragment of its pathway.

1. phosphoglycerate mutase (PGM), EC 5.4.2.1
   D-Glycerate 2-phosphate ⇌ 3-Phospho-D-glycerate  (cytoplasm)
   Genes: (no_ortholog) or (RSc0499) or (RSc0353)

2. phosphoglycerate kinase (PGK), EC 2.7.2.3
   3-Phospho-D-glycerate + ATP ⇌ ADP + 3-Phospho-D-glyceroyl phosphate  (cytoplasm)
   Genes: RSc0571

3. glyceraldehyde-3-phosphate dehydrogenase (GAPD), EC 1.2.1.12
   Nicotinamide adenine dinucleotide + Glyceraldehyde 3-phosphate + Phosphate ⇌ H+ + Nicotinamide adenine dinucleotide - reduced + 3-Phospho-D-glyceroyl phosphate  (cytoplasm)
   Genes: RSc2749

4. triose-phosphate isomerase (TPI), EC 5.3.1.1
   Dihydroxyacetone phosphate ⇌ Glyceraldehyde 3-phosphate  (cytoplasm)
   Genes: RSc2064

5. hexokinase (D-glucose:ATP) (HEX1), EC 2.7.1.1
   ATP + D-Glucose → ADP + D-Glucose 6-phosphate + H+  (cytoplasm)
   Genes: RSp1557

6. glucose-6-phosphate isomerase (PGI), EC 5.3.1.9
   D-Glucose 6-phosphate ⇌ D-Fructose 6-phosphate  (cytoplasm)
   Genes: RSc1719

7. fructose-bisphosphatase (FBP), EC 3.1.3.11
   H2O + D-Fructose 1,6-bisphosphate → Phosphate + D-Fructose 6-phosphate  (cytoplasm)
   Genes: (no_ortholog) or (no_ortholog) or (RSc2126)

8. enolase (ENO), EC 4.2.1.11
   D-Glycerate 2-phosphate ⇌ H2O + Phosphoenolpyruvate  (cytoplasm)
   Genes: RSc1129

9. pyruvate kinase (PYK), EC 2.7.1.40
   Phosphoenolpyruvate + H+ + ADP → ATP + Pyruvate  (cytoplasm)
   Genes: (RSc0572) or (no_ortholog)

10. phosphoenolpyruvate synthase (PPS), EC 2.7.9.2
   H2O + Pyruvate + ATP → AMP + Phosphoenolpyruvate + 2 H+ + Phosphate  (cytoplasm)
   Genes: RSc1421

11. pyruvate dehydrogenase (PDH), EC 1.2.1, 1.2.1.51, 1.2.4.1
   Pyruvate + Coenzyme A + Nicotinamide adenine dinucleotide → Acetyl-CoA + Nicotinamide adenine dinucleotide - reduced + CO2  (cytoplasm)
   Genes: RSc1600 and RSc1601 and RSc1603

12. glycogen synthase (ADPGlc) (GLCS1), EC 2.4.1.21
   ADPglucose → Glycogen C6H10O5 + ADP + H+  (cytoplasm)
   Genes: RSp0242

13. 1,4-alpha-glucan branching enzyme (glycogen -greater_than bglycogen) (GLBRAN2), EC 2.4.1.18
   Glycogen C6H10O5 → branching glycogen  (cytoplasm)
   Genes: RSp0239

14. glycogen debranching enzyme (bglycogen -greater_than glycogen) (GLDBRAN2), EC 2.4.1.18
   branching glycogen → Glycogen C6H10O5  (cytoplasm)
   Genes: RSp0238

Genes: RSp0238, RSc0572, no_ortholog, RSc1421, RSc1719, RSc0571, RSc0499, RSc0353, RSc1600, RSc1601, RSc1603, RSc2064, RSp1557, RSc2126, RSc2749, RSp0239, RSc1129, RSp0242